One subsystem of iMS837_LA_annotated (SBGlab/GEM-Synechococcus-elongatus-PCC-7942-iMS837), a genome-scale metabolic model of Synechococcus elongatus PCC 7942 = FACHB-805: 6 reactions and 7 genes.
The model file names no subsystems; reactions are grouped by the subsystem or pathway that their identifiers have in BiGG, VMH, KEGG or MetaCyc, so a group may be only a fragment of its pathway.

reaction | equation | compartment | EC | gene rule | PMID
ATP:2-amino-4-hydroxy-6-hydroxymethyl-7,8-dihydropteridine 6'-pyrophosphotransferase | 2-Amino-4-hydroxy-6-hydroxymethyl-7,8-dihydropteridine + ATP <-> 2-Amino-7,8-dihydro-4-hydroxy-6-(diphosphooxymethyl)pteridine + AMP + H+ | cytosol | - | Synpcc7942_2272 | -
7,8-dihydropteroate synthase | 2-Amino-7,8-dihydro-4-hydroxy-6-(diphosphooxymethyl)pteridine + 4-Aminobenzoate -> Dihydropteroate + Diphosphate | cytosol | 2.5.1.15 | Synpcc7942_2303 | -
Glycine Cleavage System | Glycine + NAD+ + Tetrahydrofolate -> CO2 + 5,10-Methylenetetrahydrofolate + NADH + ammonium ion | cytosol | 1.4.4.2, 1.8.1.4, 2.1.2.10 | Synpcc7942_2046 and Synpcc7942_2047 and Synpcc7942_2308 | -
Methylenetetrahydrofolate dehydrogenase (NADP) | 5,10-Methylenetetrahydrofolate + NADP+ <-> 5,10-Methenyltetrahydrofolate + NADPH | cytosol | 1.5.1.5 | Synpcc7942_0777 | -
Methenyltetrahydrofolate cyclohydrolase | H2O + 5,10-Methenyltetrahydrofolate <-> 10-Formyltetrahydrofolate + H+ | cytosol | 1.5.1.15, 3.5.4.9 | Synpcc7942_0777 | -
Formyltetrahydrofolate deformylase | 10-Formyltetrahydrofolate + H2O -> Formate + H+ + Tetrahydrofolate | cytosol | 3.5.1.10 | Synpcc7942_1008 | -

Genes: Synpcc7942_2046, Synpcc7942_2047, Synpcc7942_2308, Synpcc7942_0777, Synpcc7942_2303, Synpcc7942_1008, Synpcc7942_2272

Subsystem: Folate Metabolism